One subsystem of Lactobacillus crispatus strain C25 (Tjmoutinho/Lactobacillus), a genome-scale metabolic model of Lactobacillus crispatus: 3 reactions and 1 gene.
The model file names no subsystems; reactions are grouped by the subsystem or pathway that their identifiers have in BiGG, VMH, KEGG or MetaCyc, so a group may be only a fragment of its pathway.

- NAD + 4-Hydroxy-5-phenyltetrahydro-1,3-oxazin-2-one <=> NADH + H+ + 5-Phenyl-1,3-oxazinane-2,4-dione in the cytosol. 4-hydroxy-5-phenyltetrahydro-1,3-oxazin-2-one:NAD+ oxidoreductase (EC 1.1.1.1), encoded by 47770__SBML_DOT,SBML_DOT__peg_._234.
- NADH + H+ + Aldophosphamide <=> NAD + Alcophosphamide in the cytosol. alcophosphamide:NAD+ oxidoreductase (EC 1.1.1.1), encoded by 47770__SBML_DOT,SBML_DOT__peg_._234.
- NAD + 2-Phenyl-1,3-propanediol monocarbamate <=> NADH + H+ + 3-Carbamoyl-2-phenylpropionaldehyde in the cytosol. 2-phenyl-1,3-propanediol monocarbamate:NAD+ oxidoreductase (EC 1.1.1.1), encoded by 47770__SBML_DOT,SBML_DOT__peg_._234.

Subsystem: Drug metabolism - cytochrome P450